Ostreococcus_'lucimarinus'_SEED_model (dengxiao01/model_contorl): Pantothenate and CoA biosynthesis
Organism: Ostreococcus sp. 'lucimarinus'
9 reactions and 6 genes.
The model file names no subsystems; reactions are grouped by the subsystem or pathway that their identifiers have in BiGG, VMH, KEGG or MetaCyc, so a group may be only a fragment of its pathway.

1. ATP:dephospho-CoA 3'-phosphotransferase, EC 2.7.1.24
   ATP + Dephospho-CoA → ADP + CoA + H+  (peroxisome_0)
   Genes: 40654

2. 5 10 Methylenetetrahydrofolate 3 methyl 2 oxobutanoate hydroxymethyltransferase, EC 2.1.2.11
   H2O + 3-Methyl-2-oxobutanoate + 5-10-Methylenetetrahydrofolate ⇌ Tetrahydrofolate + 2-Dehydropantoate  (cytosol_0)
   Genes: 119531 or 30068

3. Pantoate NADP plus 2 oxidoreductase, EC 1.1.1.169
   NADP + Pantoate ⇌ NADPH + H+ + 2-Dehydropantoate  (cytosol_0)
   Genes: unknown gene

4. 5 10 Methylenetetrahydrofolate 3 methyl 2 oxobutanoate hydroxymethyltransferase m0, EC 2.1.2.11
   H2O + 3-Methyl-2-oxobutanoate + 5-10-Methylenetetrahydrofolate ⇌ Tetrahydrofolate + 2-Dehydropantoate  (mitochondria_0)
   Genes: 119531 or 30068

5. ATP:pantothenate 4'-phosphotransferase, EC 2.7.1.33
   ATP + PAN → ADP + H+ + 4-phosphopantothenate  (cytosol_0)
   Genes: 45404

6. 4 Phosphopantothenate L cysteine ligase, EC 6.3.2.5
   CTP + L-Cysteine + 4-phosphopantothenate → PPi + CMP + 2 H+ + (R)-4'-Phosphopantothenoyl-L-cysteine  (cytosol_0)
   Genes: 6578

7. N-[(R)-4'-Phosphopantothenoyl]-L-cysteine carboxy-lyase, EC 4.1.1.36
   H+ + (R)-4'-Phosphopantothenoyl-L-cysteine → CO2 + Phosphopantetheine  (cytosol_0)
   Genes: 14967

8. ATP:pantetheine-4'-phosphate adenylyltransferase, EC 2.7.7.3
   ATP + Phosphopantetheine ⇌ PPi + Dephospho-CoA  (cytosol_0)
   Genes: unknown gene

9. ATP:dephospho-CoA 3'-phosphotransferase, EC 2.7.1.24
   ATP + Dephospho-CoA → ADP + CoA + H+  (cytosol_0)
   Genes: 40654

Genes: 40654, 119531, 30068, 14967, 6578, 45404